# Cardiolipin Biosynthesis CL(18:1(9Z)/18:2(9Z,12Z)/22:6(4Z,7Z,10Z,13Z,16Z,19Z)/20:5(5Z,8Z,11Z,14Z,17Z)) (SMP0653365)

Organism: Rattus norvegicus
Category: Metabolite Pathway / Metabolic

## Description
Cardiolipin (CL) is an important component of the inner mitochondrial membrane where it constitutes about 20% of the total lipid composition. It is essential for the optimal function of numerous enzymes that are involved in mitochondrial energy metabolism (Wikipedia). Cardiolipin biosynthesis occurs mainly in the mitochondria, but there also exists an alternative synthesis route for CDP-diacylglycerol that takes place in the endoplasmic reticulum. This second route may supplement this pathway. All membrane-localized enzymes are coloured dark green in the image. First, dihydroxyacetone phosphate (or glycerone phosphate) from glycolysis is used by the cytosolic enzyme glycerol-3-phosphate dehydrogenase [NAD(+)] to synthesize sn-glycerol 3-phosphate. Second, the mitochondrial outer membrane enzyme glycerol-3-phosphate acyltransferase esterifies an acyl-group to the sn-1 position of sn-glycerol 3-phosphate to form 1-acyl-sn-glycerol 3-phosphate (lysophosphatidic acid or LPA). Third, the enzyme 1-acyl-sn-glycerol-3-phosphate acyltransferase converts LPA into phosphatidic acid (PA or 1,2-diacyl-sn-glycerol 3-phosphate) by esterifying an acyl-group to the sn-2 position of the glycerol backbone. PA is then transferred to the inner mitochondrial membrane to continue cardiolipin synthesis. Fourth, magnesium-dependent phosphatidate cytidylyltransferase catalyzes the conversion of PA into CDP-diacylglycerol. Fifth, CDP-diacylglycerol--glycerol-3-phosphate 3-phosphatidyltransferase synthesizes phosphatidylglycerophosphate (PGP). Sixth, phosphatidylglycerophosphatase and protein-tyrosine phosphatase dephosphorylates PGP to form phosphatidylglycerol (PG). Last, cardiolipin synthase catalyzes the synthesis of cardiolipin by transferring a phosphatidyl group from a second CDP-diacylglycerol to PG. It requires a divalent metal cation cofactor.

## References
PMID 15057822, PMID 22673903, PMID 15489334, PMID 15632090